# Phosphatidylcholine Biosynthesis PC(18:3(9Z,12Z,15Z)/18:0) (SMP0166471)

Organism: Rattus norvegicus
Category: Metabolite Pathway / Metabolic

## Summary
Phosphatidylcholines (PC) are a class of phospholipids that incorporate a phosphocholine headgroup into a diacylglycerol backbone. They are the most abundant phospholipid in eukaryotic cell membranes and has both structural and signalling roles. In eukaryotes, there exist two phosphatidylcholine biosynthesis pathways: the Kennedy pathway and the methylation pathway. The Kennedy pathway begins with the direct phosphorylation of free choline into phosphocholine followed by conversion into CDP-choline and subsequently phosphatidylcholine. It is the major synthesis route in animals. The methylation pathway involves the 3 successive methylations of phosphatidylethanolamine to form phosphatidylcholine. The first reaction of the Kennedy pathway involves the cytosol-localized enzyme choline/ethanolamine kinase catalyzing the conversion of choline into phosphocholine. Second, choline-phosphate cytidylyltransferase, localized to the endoplasmic reticulum membrane, catalyzes the conversion of phosphocholine to CDP-choline. Last, choline/ethanolaminephosphotransferase catalyzes phosphatidylcholine biosynthesis from CDP-choline. It requires either magnesium or manganese ions as cofactors. A parallel Kennedy pathway forms phosphatidylethanolamine from ethanolamine - the only difference being a different enzyme, ethanolamine-phosphate cytidylyltransferase, catalyzing the second step. Phosphatidylethanolamine is also synthesized from phosphatidylserine in the mitochondrial membrane by phosphatidylserine decarboxylase. Phosphatidylethanolamine funnels into the methylation pathway in which phosphatidylethanolamine N-methyltransferase (PEMT) then catalyzes three sequential N-methylation steps to convert phosphatidylethanolamine to phosphatidylcholine. PEMT uses S-adenosyl-L-methionine as a methyl donor.

## Reactions among these elements
1. Ethanolamine + Adenosine triphosphate => O-Phosphoethanolamine + Adenosine diphosphate + Hydrogen Ion; enzyme: Choline/ethanolamine kinase (Chka)
2. Cytidine triphosphate + O-Phosphoethanolamine => Pyrophosphate + CDP-ethanolamine; enzyme: Ethanolamine-phosphate cytidylyltransferase (Pcyt2)
3. CDP-ethanolamine + DG(18:3(9Z,12Z,15Z)/18:0/0:0) => Cytidine monophosphate + PE(18:3(9Z,12Z,15Z)/18:0); enzyme: Choline/ethanolaminephosphotransferase
4. S-Adenosylmethionine + PE(18:3(9Z,12Z,15Z)/18:0) => S-Adenosylhomocysteine + PE-NMe(18:3(9Z,12Z,15Z)/18:0); enzyme: Phosphatidylethanolamine N-methyltransferase
5. PE-NMe(18:3(9Z,12Z,15Z)/18:0) + S-Adenosylmethionine => PE-NMe2(18:3(9Z,12Z,15Z)/18:0) + S-Adenosylhomocysteine; enzyme: Phosphatidylethanolamine N-methyltransferase
6. S-Adenosylmethionine + PE-NMe2(18:3(9Z,12Z,15Z)/18:0) => S-Adenosylhomocysteine + PC(18:3(9Z,12Z,15Z)/18:0); enzyme: Phosphatidylethanolamine N-methyltransferase
7. Choline + Adenosine triphosphate => Phosphorylcholine + Adenosine diphosphate; enzyme: Choline/ethanolamine kinase (Chka)
8. Phosphorylcholine + Cytidine triphosphate + Hydrogen Ion => CDP-Choline + Pyrophosphate; enzyme: Choline-phosphate cytidylyltransferase (Pcyt1a)
9. CDP-Choline + DG(18:3(9Z,12Z,15Z)/18:0/0:0) => Cytidine monophosphate + Hydrogen Ion + PC(18:3(9Z,12Z,15Z)/18:0); enzyme: Choline/ethanolaminephosphotransferase
10. Phosphorylcholine => CDP-Choline; enzyme: Choline-phosphate cytidylyltransferase A (Pcyt2)
11. PS(18:3(9Z,12Z,15Z)/18:0) => PE(18:3(9Z,12Z,15Z)/18:0) + Carbon dioxide; enzyme: Phosphatidylserine decarboxylase

## Proteins
Ethanolamine-phosphate cytidylyltransferase (Pcyt2, Q6AZ30); Ethanolamine-phosphate cytidylyltransferase (Pcyt2, O88637); Phosphatidylethanolamine N-methyltransferase (Pemt, Q08388); Phosphatidylethanolamine N-methyltransferase (Pemt, Q5BK89); Choline-phosphate cytidylyltransferase; Choline/ethanolamine kinase; Choline/EthanolaminePhosphoTransferase

## Genes in the diagram
Pcyt1b, Etnk2, Selenoi, Pisd

## Metabolites
Adenosine diphosphate; Adenosine triphosphate; Carbon dioxide; CDP-Choline; CDP-ethanolamine; Choline; Cytidine monophosphate; Cytidine triphosphate; DG(18:3(9Z,12Z,15Z)/18:0/0:0); Ethanolamine; Hydrogen Ion; O-Phosphoethanolamine; PC(18:3(9Z,12Z,15Z)/18:0); PE(18:3(9Z,12Z,15Z)/18:0); PE-NMe(18:3(9Z,12Z,15Z)/18:0); PE-NMe2(18:3(9Z,12Z,15Z)/18:0); Phosphorylcholine; PS(18:3(9Z,12Z,15Z)/18:0); Pyrophosphate; S-Adenosylhomocysteine; S-Adenosylmethionine

## References
PMID 10493918, PMID 15489334, PMID 22673903, PMID 15057822, PMID 15632090